Steroid metabolism in Salmonella enterica subsp enterica serovar Agona str 04 O 05
Subsystem of AGORA2 Salmonella enterica subsp enterica serovar Agona str 04 O 05, a genome-scale metabolic model of Salmonella enterica subsp enterica serovar Agona str 04 O 05, version 2.01. It holds 4 reactions and 6 genes.

reaction | equation | compartment | EC | gene rule | PMID
3alpha,7alpha,24-trihydroxy-5beta-cholestanoyl-CoA oxidoreductase (NAD) | 25(S)-trihydroxycoprostanoyl-CoA + NAD+ <-> 3a,7a-Dihydroxy-5b-24-oxocholestanoyl-CoA + H+ + NADH | cytosol | - | SA04_RS12020 or SA04_RS19890 | -
cholesterol ester acylhydrolase | H2O + cholesterol ester <-> R total 2 position + cholesterol + H+ | cytosol | - | WP_000210991.1 | -
11-Deoxycorticosterone ketol-isomerase | 11-deoxycorticosterone <-> 20-Hydroxy-3-oxopregn-4-en-21-al | cytosol | - | SA04_RS07870 or WP_000724126.1 | -
Steryl-Sulfatase | 3beta-hydroxyandrost-5-en-17-one 3-sulfate(1-) + H2O -> 3beta-hydroxyandrost-5-en-17-one + H+ + sulfate | cytosol | 3.1.6.2 | SA04_RS08700 | -